Histidine metabolism in Streptococcus dysgalactiae subsp. equisimilis AC-2713
Subsystem of KBase model GCF_000317855.1, a genome-scale metabolic model of Streptococcus dysgalactiae subsp. equisimilis AC-2713. It holds 5 reactions and 5 genes.
The model file names no subsystems; reactions are grouped by the subsystem or pathway that their identifiers have in BiGG, VMH, KEGG or MetaCyc, so a group may be only a fragment of its pathway.

1. L-histidine ammonia-lyase (urocanate-forming), EC 4.3.1.3
   L-Histidine <=> NH3 + Urocanate  (cytosol)
   Genes: SDSE_RS20680
   KEGG R01168

2. 4,5-Dihydro-4-oxo-5-imidazolepropanoate hydro-lyase, EC 4.2.1.49
   H+ + 4-Imidazolone-5-propanoate <=> H2O + Urocanate  (cytosol)
   Genes: SDSE_RS20650
   KEGG R02914

3. 4-imidazolone-5-propanoate amidohydrolase, EC 3.5.2.7
   H2O + H+ + 4-Imidazolone-5-propanoate <=> N-Formimino-L-glutamate  (cytosol)
   Genes: SDSE_RS20645
   KEGG R02288

4. 5-Formiminotetrahydrofolate:L-glutamate N-formiminotransferase, EC 2.1.2.5
   L-Glutamate + 5-Formiminotetrahydrofolate <=> Tetrahydrofolate + N-Formimino-L-glutamate  (cytosol)
   Genes: SDSE_RS20655
   KEGG R02287

5. N-Formimino-L-glutamate formiminohydrolase, EC 3.5.3.8
   L-Glutamate + Formamide => H2O + N-Formimino-L-glutamate  (cytosol)
   Genes: SDSE_RS20685
   KEGG R02285

Genes: SDSE_RS20680, SDSE_RS20645, SDSE_RS20685, SDSE_RS20650, SDSE_RS20655